Sediminibacterium (asaldivar93/cobra): Reactions with no subsystem (part 2 of 6)
Organism: an organism or community that the file does not name
1168 reactions and 2657 genes.

reaction | equation | compartment | EC | gene rule | PMID
_HOMSUCTRAN_RXN_Seum | L-Homoserine + Succinyl-CoA -> O-Succinyl-L-homoserine + Coenzyme A | cytosol | - | EG10581 | -
_O_SUCCHOMOSERLYASE_RXN_Seum | O-Succinyl-L-homoserine + L-Cysteine -> L-Cystathionine + Succinate + PROTON cy | cytosol | - | HP0106 or YJR130C or EG10582 | -
_ACYLCOADEHYDROG_RXN_Seum | 2,3,4-saturated fatty acyl CoA(4-) + ETF-Oxidized + PROTON cy -> 2,3-trans-enoyl CoA + ETF-Reduced | cytosol | - | G6105 | -
_ENOYL_COA_HYDRAT_RXN_Seum | 2,3-trans-enoyl CoA + H2O -> (S)-3-Hydroxyacyl-CoA | cytosol | - | G-9338 or AT4G29010 or HS03720 or HS05132 or G1G01-2277 or G7212 or EG10279 | -
_OHBUTYRYL_COA_EPIM_RXN_Seum | (3R)-3-Hydroxyacyl-CoA <-> (S)-3-Hydroxyacyl-CoA | cytosol | - | G-9338 or G1G01-2277 or G7212 or EG10279 | -
_OHACYL_COA_DEHYDROG_RXN_Seum | (S)-3-Hydroxyacyl-CoA + Nicotinamide adenine dinucleotide -> 3-Oxoacyl-CoA + Nicotinamide adenine dinucleotide - reduced + PROTON cy | cytosol | - | G-9338 or HS01071 or HS06563 or HS03720 or AT3G06860 or G1G01-2277 or G7212 or EG10279 | -
_KETOACYLCOATHIOL_RXN_Seum | 3-Oxoacyl-CoA + Coenzyme A -> 2,3,4-saturated fatty acyl CoA(4-) + Acetyl-CoA | cytosol | - | G-2292 or AT2G33150 or HS00752 or HS09539 or HS03991 or HS06436 or YIL160C or G1G01-2278 or G7213 or EG10278 | - Closed in the default model.
_PHOSACETYLTRANS_RXN_Seum | Phosphate + Acetyl-CoA <-> Acetyl phosphate + Coenzyme A | cytosol | - | G-102 or G-357 or G-228 or G-153 or G-2721 or G-9946 or G-10258 or G-12228 or STM2047 or GIO2-991 or EG20173 or G7288 | -
_RXN_2364_Seum | 2-sulfoacetaldehyde + Phosphate <-> PROTON cy + Acetyl phosphate + Sulfite | cytosol | - | XSC or G-2681 or G-2722 or G-2724 or G-12229 | -
_3_OXOACYL_ACP_SYNTH_RXN_Seum | Saturated-Fatty-Acyl-ACPs + Malonyl-[acyl-carrier protein] + PROTON cy -> 3-oxoacyl-[acyl-carrier-protein] + CO2 + Acyl carrier protein | cytosol | - | AT5G46290 or EG10274 or EG12606 | - Closed in the default model.
_UDPNACETYLGLUCOSAMACYLTRANS_RXN_Seum | UDP-N-acetyl-D-glucosamine + (R)-3-Hydroxytetradecanoyl-[acyl-carrier protein] <-> UDP-3-O-(3-hydroxytetradecanoyl)-N-acetylglucosamine + Acyl carrier protein | cytosol | - | EG10545 | -
_UDPHYDROXYMYRGLUCOSAMNACETYLTRANS_RXN_Seum | (R)-3-Hydroxytetradecanoyl-[acyl-carrier protein] + UDP-3-O-[(3R)-3-hydroxytetradecanoyl]-alpha-D-glucosamine <-> UDP-2,3-bis(3-hydroxytetradecanoyl)glucosamine + Acyl carrier protein + PROTON cy | cytosol | - | EG10316 | -
_231179_RXN_Seum | Cis-hexadec-9-enoyl-[acyl-carrier protein] (n-C16:1) + Malonyl-[acyl-carrier protein] + PROTON cy <-> 3-oxo-cis-vaccenoyl-ACPs + CO2 + Acyl carrier protein | cytosol | - | EG12606 | -
_RXN_9556_Seum | 3-oxo-cis-vaccenoyl-ACPs + Nicotinamide adenine dinucleotide phosphate - reduced + PROTON cy <-> (R)-3-hydroxy-cis-vacc-11-enoyl-[acyl-carrier protein] + Nicotinamide adenine dinucleotide phosphate | cytosol | - | EG11318 | -
_RXN_9557_Seum | (R)-3-hydroxy-cis-vacc-11-enoyl-[acyl-carrier protein] <-> a ( 2-trans-11-cis)-octadeca-2,11-dienoyl-[acyl-carrier protein] + H2O | cytosol | - | EG11284 | -
_RXN_9548_Seum | Octadecanoyl-ACP (n-C18:0ACP) + H2O <-> Octadecanoate (n-C18:0) + Acyl carrier protein + PROTON cy | cytosol | - | - | -
_RXN_9632_Seum | Palmitoyl-ACP (n-C16:0ACP) + Malonyl-[acyl-carrier protein] + PROTON cy <-> 3-Ketostearoyl-[acp] + CO2 + Acyl carrier protein | cytosol | - | G-10790 or G185E-6762 | -
_RXN_9633_Seum | 3-Ketostearoyl-[acp] + Nicotinamide adenine dinucleotide phosphate - reduced + PROTON cy <-> (R)-3-Hydroxyoctadecanoyl-[acyl-carrier protein] + Nicotinamide adenine dinucleotide phosphate | cytosol | - | AT1G24360 or G185E-6762 | -
_RXN_9634_Seum | (R)-3-Hydroxyoctadecanoyl-[acyl-carrier protein] <-> Trans-octadec-2-enoyl-[acyl-carrier protein] + H2O | cytosol | - | G185E-6762 | -
_RXN_9635_Seum | Trans-octadec-2-enoyl-[acyl-carrier protein] + Nicotinamide adenine dinucleotide - reduced + PROTON cy <-> Octadecanoyl-ACP (n-C18:0ACP) + Nicotinamide adenine dinucleotide | cytosol | - | G-10792 or G185E-6762 | -
_RXN1G_368_Seum | Octadecanoyl-ACP (n-C18:0ACP) + Malonyl-CoA + PROTON cy <-> 3-oxo-arachidoyl-ACPs + CO2 + Coenzyme A | cytosol | - | G185E-6762 | -
_RXN1G_349_Seum | 3-oxo-arachidoyl-ACPs + Nicotinamide adenine dinucleotide phosphate - reduced + PROTON cy <-> R-3-hydroxyarachidoyl-ACPs + Nicotinamide adenine dinucleotide phosphate | cytosol | - | G185E-6762 | -
_RXN1G_320_Seum | R-3-hydroxyarachidoyl-ACPs <-> a trans-eicos-2-enoyl-[acp] + H2O | cytosol | - | G185E-6762 | -
_RXN1G_395_Seum | a trans-eicos-2-enoyl-[acp] + Nicotinamide adenine dinucleotide - reduced + PROTON cy <-> Arachidoyl-ACPs + Nicotinamide adenine dinucleotide | cytosol | - | G185E-6762 | -
_RXN1G_445_Seum | Arachidoyl-ACPs + Malonyl-CoA + PROTON cy <-> 3-oxo-behenoyl-ACPs + CO2 + Coenzyme A | cytosol | - | G185E-6762 | -
_RXN1G_469_Seum | 3-oxo-behenoyl-ACPs + Nicotinamide adenine dinucleotide phosphate - reduced + PROTON cy <-> R-3-hydroxybehenoyl-ACPs + Nicotinamide adenine dinucleotide phosphate | cytosol | - | G185E-6762 | -
_RXN1G_363_Seum | R-3-hydroxybehenoyl-ACPs <-> a trans-docos-2-enoyl-[acp] + H2O | cytosol | - | G185E-4778 or G185E-4777 or G185E-6762 | -
_RXN1G_30_Seum | a trans-docos-2-enoyl-[acp] <-> a cis-docos-3-enoyl-[acp] | cytosol | - | G185E-5309 or G185E-5308 | -
_RXN1G_26_Seum | a cis-docos-3-enoyl-[acp] + Malonyl-[acyl-carrier protein] + PROTON cy <-> a cis-delta5-3-oxo-C24:1-[acp] + Acyl carrier protein + CO2 | cytosol | - | G185E-6461 | -
_RXN_9550_Seum | Cis-hexadec-9-enoyl-[acyl-carrier protein] (n-C16:1) + H2O <-> 16:1 + Acyl carrier protein + PROTON cy | cytosol | - | AT1G08510 or EG11542 | -
_RXN_10654_Seum | Cis-dodec-5-enoyl-[acyl-carrier protein] (n-C12:1) + Malonyl-[acyl-carrier protein] + PROTON cy <-> 3-oxo-cis-D7-tetradecenoyl-ACPs + Acyl carrier protein + CO2 | cytosol | - | EG10274 | -
_RXN_10655_Seum | 3-oxo-cis-D7-tetradecenoyl-ACPs + Nicotinamide adenine dinucleotide phosphate - reduced + PROTON cy <-> 3-hydroxy-cis-D7-tetraecenoyl-ACPs + Nicotinamide adenine dinucleotide phosphate | cytosol | - | EG11318 | -
_RXN_10656_Seum | 3-hydroxy-cis-D7-tetraecenoyl-ACPs <-> a (2E,7Z)-tetradeca-2,7-dienoyl-[acp] + H2O | cytosol | - | EG11284 | -
_RXN_10657_Seum | a (2E,7Z)-tetradeca-2,7-dienoyl-[acp] + Nicotinamide adenine dinucleotide - reduced + PROTON cy <-> Cis-Delta7-tetradecenoyl-ACPs + Nicotinamide adenine dinucleotide | cytosol | - | EG11528 | -
_RXN_10658_Seum | Cis-Delta7-tetradecenoyl-ACPs + Malonyl-[acyl-carrier protein] + PROTON cy <-> 3-oxo-cis-D9-hexadecenoyl-ACPs + Acyl carrier protein + CO2 | cytosol | - | EG10274 | -
_RXN_10659_Seum | 3-oxo-cis-D9-hexadecenoyl-ACPs + Nicotinamide adenine dinucleotide phosphate - reduced + PROTON cy <-> 3-hydroxy-cis-D9-hexaecenoyl-ACPs + Nicotinamide adenine dinucleotide phosphate | cytosol | - | EG11318 | -
_RXN_10660_Seum | 3-hydroxy-cis-D9-hexaecenoyl-ACPs <-> Trans-3-cis-9-palmitoleoyl-[acyl-carrier protein] + H2O | cytosol | - | EG11284 | -
_RXN_10661_Seum | Trans-3-cis-9-palmitoleoyl-[acyl-carrier protein] + Nicotinamide adenine dinucleotide - reduced + PROTON cy <-> Cis-hexadec-9-enoyl-[acyl-carrier protein] (n-C16:1) + Nicotinamide adenine dinucleotide | cytosol | - | EG11528 | -
_RXN_11484_Seum | Pimeloyl-[acyl-carrier protein] + L-Alanine + PROTON cy <-> 8-Amino-7-oxononanoate + CO2 + Acyl carrier protein | cytosol | - | G-318 or EG10121 | -
_DAPASYN_RXN_Seum | (S)-S-adenosyl-L-methionine + 8-Amino-7-oxononanoate -> S-Adenosyl-4-methylthio-2-oxobutanoate + (7R,8S)-7,8-diaminononanoic acid | cytosol | - | G-12146 or EG10117 | -
_DETHIOBIOTIN_SYN_RXN_Seum | (7R,8S)-7,8-diaminononanoic acid + CO2 + ATP <-> (+)-dethiobiotin + Phosphate + ADP + 3 PROTON cy | cytosol | - | EG10120 or G-300 | -
_RXN_17472_Seum | (S)-S-adenosyl-L-methionine + S-sulfanyl-[sulfur acceptor] + (+)-dethiobiotin + 2 Reduced ferredoxin + PROTON cy -> Unsulfurated-Sulfur-Acceptors + 6-[(4R,5R)-2-oxo-5-(sulfanylmethyl)imidazolidin-4-yl]hexanoic acid + 5'-Deoxyadenosine + L-Methionine + 2 Oxidized ferredoxin | cytosol | - | G-80657 or G-301 or AT2G43360 or EG10118 | -
_RXN_11319_Seum | (S)-S-adenosyl-L-methionine + L-Tyrosine + Nicotinamide adenine dinucleotide phosphate - reduced <-> Dehydroglycine + P-Cresol + 5'-Deoxyadenosine + L-Methionine + Nicotinamide adenine dinucleotide phosphate + PROTON cy | cytosol | - | EG11590 | -
_RXN_10620_Seum | (S)-S-adenosyl-L-methionine + De-hypoxanthine futalosine <-> Cyclic de-hypoxanthine futalosine + L-Methionine + 5'-Deoxyadenosine + PROTON cy | cytosol | - | G-11331 or G-17732 or G-17740 or G-17741 or G-17744 | -
_RXN0_6734_Seum | (S)-S-adenosyl-L-methionine + 1-O-(methylphosphinato)-5-O-phosphonato-alpha-D-ribofuranose + A(H2) <-> 5-phosphonato-alpha-D-ribose cyclic-1,2-phosphate + Methane + 5'-Deoxyadenosine + L-Methionine + PROTON cy + A | cytosol | - | EG10719 | -
_GLUCONATE_2_DEHYDROGENASE_RXN_Seum | D-Gluconate + A -> 2-Dehydro-D-gluconate + A(H2) | cytosol | - | G-15999 or G-15998 or G-15997 or G-15994 or G-15995 or G-15996 | -
_DEHYDOGLUCONOKINASE_RXN_Seum | 2-Dehydro-D-gluconate + ATP -> PROTON cy + 6-Phospho-2-dehydro-D-gluconate + ADP | cytosol | - | - | -
_3_OXOACYL_ACP_REDUCT_RXN_Seum | 3-oxoacyl-[acyl-carrier-protein] + Nicotinamide adenine dinucleotide phosphate - reduced + PROTON cy <-> (3R)-3-Hydroxyacyl-[acyl-carrier protein] + Nicotinamide adenine dinucleotide phosphate | cytosol | - | AT1G24360 or G-12256 or YKL055C or EG11318 | -
_3_HYDROXYDECANOYL_ACP_DEHYDR_RXN_Seum | (3R)-3-Hydroxyacyl-[acyl-carrier protein] <-> trans-2,3-Dehydroacyl-[acyl-carrier protein] + H2O | cytosol | - | G66-33210 or G3O-31118 or EG11284 or EG10273 | -
_ENOYL_ACP_REDUCT_NADH_RXN_Seum | trans-2,3-Dehydroacyl-[acyl-carrier protein] + Nicotinamide adenine dinucleotide - reduced + PROTON cy <-> Saturated-Fatty-Acyl-ACPs + Nicotinamide adenine dinucleotide | cytosol | - | G-10792 or G-15302 or G-15301 or EG11528 | -
_ENOYL_ACP_REDUCT_NADPH_RXN_Seum | Nicotinamide adenine dinucleotide phosphate - reduced + trans-2,3-Dehydroacyl-[acyl-carrier protein] + PROTON cy <-> Saturated-Fatty-Acyl-ACPs + Nicotinamide adenine dinucleotide phosphate | cytosol | - | BSU08650 or G3O-29006 or EG11528 | -
_FHLMULTI_RXN_Seum | PROTON cy + Formate -> CO2 + H2 | cytosol | - | EG10285 or EG10478 or EG10475 or EG10480 or EG10479 or EG10476 or EG10477 | - Closed in the default model.
_ALTRO_OXIDOREDUCT_RXN_Seum | PROTON cy + Nicotinamide adenine dinucleotide - reduced + D-Tagaturonate <-> Nicotinamide adenine dinucleotide + D-Altronate | cytosol | - | EG11065 | -
_ALTRODEHYDRAT_RXN_Seum | D-Altronate -> H2O + 2-Dehydro-3-deoxy-D-gluconate | cytosol | - | EG12734 | -
_DEOXYGLUCONOKIN_RXN_Seum | 2-Dehydro-3-deoxy-D-gluconate + ATP -> PROTON cy + 2-Dehydro-3-deoxy-D-gluconate 6-phosphate + ADP | cytosol | - | G-3767 or G-12013 or G-15926 or G-15949 or G-44177 or EG12253 | -
_KDPGALDOL_RXN_Seum | 2-Dehydro-3-deoxy-D-gluconate 6-phosphate -> Glyceraldehyde 3-phosphate + Pyruvate | cytosol | - | G-3765 or G-3788 or G-12014 or G-17632 or G-44178 or EG10256 | -
_DXS_RXN_Seum | PROTON cy + Pyruvate + Glyceraldehyde 3-phosphate -> 1-deoxy-D-xylulose 5-phosphate + CO2 | cytosol | - | AT4G15560 or G-12458 or BSU24270 or G6237 | -
_DXPREDISOM_RXN_Seum | 1-deoxy-D-xylulose 5-phosphate + Nicotinamide adenine dinucleotide phosphate - reduced + PROTON cy <-> 2-C-methyl-D-erythritol 4-phosphate + Nicotinamide adenine dinucleotide phosphate | cytosol | - | AT5G62790 or G-12152 or G-12459 or G-17894 or EG12715 | -
_27760_RXN_Seum | PROTON cy + 2-C-methyl-D-erythritol 4-phosphate + CTP <-> 4-(cytidine 5'-diphospho)-2-C-methyl-D-erythritol + Diphosphate | cytosol | - | AT2G02500 or G7423 | -
_271148_RXN_Seum | 4-(cytidine 5'-diphospho)-2-C-methyl-D-erythritol + ATP <-> PROTON cy + 2-phospho-4-(cytidine 5'-diphospho)-2-C-methyl-D-erythritol + ADP | cytosol | - | G-9274 or EG11294 | -
_RXN0_302_Seum | 2-phospho-4-(cytidine 5'-diphospho)-2-C-methyl-D-erythritol <-> 2-C-methyl-D-erythritol 2,4-cyclodiphosphate + CMP | cytosol | - | AT1G63970 or EG11816 | -
_RXN_15878_Seum | 2-C-methyl-D-erythritol 2,4-cyclodiphosphate + Flavodoxin (reduced) - obsolete -> 1-hydroxy-2-methyl-2-(E)-butenyl 4-diphosphate + Flavodoxin (oxidized) - obsolete + H2O + PROTON cy | cytosol | - | EG10370 | -
_ISPH2_RXN_Seum | 1-hydroxy-2-methyl-2-(E)-butenyl 4-diphosphate + 2 PROTON cy + 2 Reduced ferredoxin -> Isopentenyl diphosphate + 2 Oxidized ferredoxin + H2O | cytosol | - | AT4G34350 or EG11081 | -
_IPPISOM_RXN_Seum | Isopentenyl diphosphate <-> Dimethylallyl diphosphate | cytosol | - | G-80645 or G-80641 or YPL117C or AT5G16440 or AT3G02780 or G-11191 or HS07522 or HS00895 or G7508 | -
_GPPSYN_RXN_Seum | Dimethylallyl diphosphate + Isopentenyl diphosphate -> Geranyl diphosphate + Diphosphate | cytosol | - | YJL167W or G-9077 or AT5G47770 or G-9296 or G-9295 or AT2G34630 or GGPS1-C or HS07859 or HS08528 or G-11193 or G-15524 or G-15939 or G-15940 or G-17857 or G-43989 or G-44303 or EG10508 | -
_FPPSYN_RXN_Seum | Geranyl diphosphate + Isopentenyl diphosphate -> Farnesyl diphosphate + Diphosphate | cytosol | - | YJL167W or AT4G17190 or G-9077 or G-9269 or AT5G47770 or GGPS1-C or SGN-U313326 or HS07859 or HS08528 or G-11193 or G185E-7675 or G-44224 or G-44303 or EG10508 | -
_RXN_8992_Seum | 5 Isopentenyl diphosphate + Farnesyl diphosphate -> All-trans-Octaprenyl diphosphate + 5 Diphosphate | cytosol | - | EG10017 | -
_4OHBENZOATE_OCTAPRENYLTRANSFER_RXN_Seum | All-trans-Octaprenyl diphosphate + 4-Hydroxybenzoate -> 3-Octaprenyl-4-hydroxybenzoate + Diphosphate | cytosol | - | EG11370 | -
_3_OCTAPRENYL_4_OHBENZOATE_DECARBOX_RXN_Seum | PROTON cy + 3-Octaprenyl-4-hydroxybenzoate -> 2-Octaprenylphenol + CO2 | cytosol | - | G-44163 or EG11396 | -
_2_OCTAPRENYLPHENOL_HYDROX_RXN_Seum | 2-Octaprenylphenol + O2 + Nicotinamide adenine dinucleotide phosphate - reduced + PROTON cy -> 2-Octaprenyl-6-hydroxyphenol + H2O + Nicotinamide adenine dinucleotide phosphate | cytosol | - | G-55024 or EG11333 | -
_BM_Cofactors_Seum | 1.615e-07 Thiamine diphosphate [cytosol] + 1.615e-07 Riboflavin [cytosol] + 6.3e-11 Adenosylcobalamin [cytosol] + 2.2e-07 Ubiquinol [intramembrane] + 3.38667e-07 Coenzyme A [cytosol] + 2.2e-07 FMN [cytosol] + 2.21e-07 10-Formyltetrahydrofolate [cytosol] + 2.21e-07 Flavin adenine dinucleotide oxidized [cytosol] + 2.2e-07 Reduced glutathione [cytosol] + 2.23e-07 2-Octaprenylphenol [cytosol] + 2.23e-07 5,10-Methylenetetrahydrofolate [cytosol] + 2.23e-07 Pyridoxal 5'-phosphate [cytosol] + 2.21e-07 (S)-S-adenosyl-L-methionine [cytosol] + 2.23e-07 5,6,7,8-Tetrahydrofolate [cytosol] + 1e-07 Menaquinol [intramembrane] + 2.2e-07 Protoheme [cytosol] -> Cofactors [cytosol] | several | - | - | -
_RXN_10623_Seum | PROTON cy + All-trans-Octaprenyl diphosphate + 1,4-dihydroxy-6-naphthoate -> 2-Demethylmenaquinol 8 + Diphosphate + CO2 | cytosol | - | - | -
_RXN_8999_Seum | 8 Isopentenyl diphosphate + Farnesyl diphosphate -> 8 Diphosphate + Di trans poly cis Undecaprenyl diphosphate | cytosol | - | G6092 | -
_UNDECAPRENYL_DIPHOSPHATASE_RXN_Seum | Di trans poly cis Undecaprenyl diphosphate + H2O -> PROTON cy + (2Z,6Z,10Z,14Z,18Z,22Z,26Z,30Z,34E,38E)-3,7,11,15,19,23,27,31,35,39,43-undecamethyltetratetraconta-2,6,10,14,18,22,26,30,34,38,42-undecaen-1-yl phosphate + Phosphate | cytosol | - | EG11665 or EG10705 or G6439 | -
_GLCNACPTRANS_RXN_Seum | UDP-N-acetyl-D-glucosamine + (2Z,6Z,10Z,14Z,18Z,22Z,26Z,30Z,34E,38E)-3,7,11,15,19,23,27,31,35,39,43-undecamethyltetratetraconta-2,6,10,14,18,22,26,30,34,38,42-undecaen-1-yl phosphate <-> Undecaprenyl diphospho N-acetyl-glucosamine + UMP | cytosol | - | BSU35530 or G-17611 or G-44667 or G-44679 or EG10840 | -
_TEICHOICSYN2_RXN_Seum | LFTYTUAZOPRMMI-ZYQOOJPVSA-L + Undecaprenyl diphospho N-acetyl-glucosamine <-> 2-acetamido-4-O-(2-acetamido-2-deoxy-beta-D-mannopyranosyl)-2-deoxy-1-O-{[({[(2Z,6Z,10Z,14Z,18Z,22Z,26Z,30Z,34E,38E)-3,7,11,15,19,23,27,31,35,39,43-undecamethyltetratetraconta-2,6,10,14,18,22,26,30,34,38,42-undecaen-1-yl]oxy}phosphinato)oxy]phosphinato}-alpha-D-glucopyranose + UDP + PROTON cy | cytosol | - | BSU35750 or G-44661 or G-44684 | -
_TEICHOICSYN3_RXN_Seum | 2-acetamido-4-O-(2-acetamido-2-deoxy-beta-D-mannopyranosyl)-2-deoxy-1-O-{[({[(2Z,6Z,10Z,14Z,18Z,22Z,26Z,30Z,34E,38E)-3,7,11,15,19,23,27,31,35,39,43-undecamethyltetratetraconta-2,6,10,14,18,22,26,30,34,38,42-undecaen-1-yl]oxy}phosphinato)oxy]phosphinato}-alpha-D-glucopyranose + CDPglycerol <-> PROTON cy + CPD-5802 + CMP | cytosol | - | BSU35760 or G-44662 or G-44683 | -
_TEICHOICSYN4_RXN_Seum | CPD-5802 + CDPglycerol <-> (Gro-P)n-Gro-P-ManNAc-GlcNAc-PP-undecaprenol + CMP | cytosol | - | BSU35720 or G-44663 | -
_TEICHOICSYN5_RXN_Seum | UDPglucose + (Gro-P)n-Gro-P-ManNAc-GlcNAc-PP-undecaprenol <-> Teichoic-P-Gro-Glc + UDP + PROTON cy | cytosol | - | BSU35730 | -
_GLUC1PADENYLTRANS_RXN_Seum | PROTON cy + 1-O-phosphono-alpha-D-glucopyranose + ATP -> ADPglucose + Diphosphate | cytosol | - | G-1243 or G-1242 or G-1302 or G-1301 or GIO2-1211 or GIO2-230 or G185E-5383 or G-55148 or EG10379 | -
_GLYCOGENSYN_RXN_Seum | ADPglucose <-> 1,4-alpha-D-glucan + ADP | cytosol | - | G-1321 or G-1322 or GIO2-1735 or AT5G24300 or EG10377 | -
_GLYCOGEN_BRANCH_RXN_Seum | 1,4-alpha-D-glucan -> Glycogen | cytosol | - | EG10378 | -
_GLYCOPHOSPHORYL_RXN_Seum | Glycogen + Phosphate -> CPD0-971 + 1-O-phosphono-alpha-D-glucopyranose | cytosol | - | YPR160W or G-14902 or HS02178 or HS02099 or HS00949 or EG10380 | - Closed in the default model.
_RXN0_5146_Seum | CPD0-971 + H2O -> Maltotetraose + CPD0-1027 | cytosol | - | EG10381 | -
_RXN_21092_Seum | CPD0-1027 + Phosphate <-> Amylotriose + 1-O-phosphono-alpha-D-glucopyranose | cytosol | - | EG10560 | -
_PHOSPHOGLUCMUT_RXN_Seum | 1-O-phosphono-alpha-D-glucopyranose <-> D-Glucose 6-phosphate | cytosol | - | EG12144 or G185E-7330 or G-43921 or G-12038 or YKL127W or YMR105C or AT5G51820 or HS09924 or HS01335 or G-4642 or G-4541 or G-1241 or G-80688 | -
_GLU6PDEHYDROG_RXN_Seum | D-Glucose 6-phosphate + Nicotinamide adenine dinucleotide phosphate -> 6-phospho-D-glucono-1,5-lactone + Nicotinamide adenine dinucleotide phosphate - reduced + PROTON cy | cytosol | - | G-9944 or YNL241C or HS08467 or G-3206 or EG11221 | -
_6PGLUCONOLACT_RXN_Seum | 6-phospho-D-glucono-1,5-lactone + H2O -> PROTON cy + 6-Phospho-D-gluconate | cytosol | - | AT5G24400 or HS05370 or HS00614 or G6397 | -
_RXN_3341_Seum | 6-Phospho-D-gluconate + Nicotinamide adenine dinucleotide -> D-Ribulose 5-phosphate + CO2 + Nicotinamide adenine dinucleotide - reduced | cytosol | - | G-3221 or G-9942 | -
_DIOHBUTANONEPSYN_RXN_Seum | D-Ribulose 5-phosphate -> PROTON cy + Formate + 3,4-dihydroxy-2-butanone 4-phosphate | cytosol | - | G-11172 or G-11178 or AT5G64300 or EG10465 | -
_LUMAZINESYN_RXN_Seum | 4-(1-D-Ribitylamino)-5-aminouracil + 3,4-dihydroxy-2-butanone 4-phosphate -> 6,7-Dimethyl-8-(1-D-ribityl)lumazine + PROTON cy + Phosphate + 2 H2O | cytosol | - | YOL143C or G-11173 or G-11176 or AT2G44050 or EG11322 | -
_RIBOFLAVIN_SYN_RXN_Seum | 2 6,7-Dimethyl-8-(1-D-ribityl)lumazine + PROTON cy -> 4-(1-D-Ribitylamino)-5-aminouracil + Riboflavin | cytosol | - | YBR256C or G-11171 or G-11175 or AT2G20690 or EG11406 | -
_RIBOFLAVINKIN_RXN_Seum | Riboflavin + ATP <-> FMN + ADP + PROTON cy | cytosol | - | YDR236C or G-11174 or AT4G21470 or HS05938 or EG11079 | -
_FADSYN_RXN_Seum | FMN + ATP + PROTON cy <-> Flavin adenine dinucleotide oxidized + Diphosphate | cytosol | - | YDL045C or G-11174 or AT4G21470 or HS08520 or G-12754 or EG11079 | -
_FMNREDUCT_RXN_Seum | FMN + Nicotinamide adenine dinucleotide - reduced + 2 PROTON cy <-> Reduced FMN + Nicotinamide adenine dinucleotide | cytosol | - | G-10077 or G-14969 or EG10334 | -
_RXN_8771_Seum | Reduced FMN + O2 <-> 5,6-Dimethylbenzimidazole + D-Erythrose 4-phosphate + 2,4,5,6-pyrimidinetetrol | cytosol | - | G-10023 | -
_DMBPPRIBOSYLTRANS_RXN_Seum | Nicotinate D-ribonucleotide + 5,6-Dimethylbenzimidazole -> N1-(5-Phospho-alpha-D-ribosyl)-5,6-dimethylbenzimidazole + Nicotinate + PROTON cy | cytosol | - | G-10055 or G-10080 or G-44074 or G-44075 | -
_COBALAMIN5PSYN_RXN_Seum | Adenosine-GDP-cobinamide + N1-(5-Phospho-alpha-D-ribosyl)-5,6-dimethylbenzimidazole <-> AdoCbl-5'P + GMP + PROTON cy | cytosol | - | G-10053 or G-503 or G-11345 or EG12150 | -
_RXN_8770_Seum | AdoCbl-5'P + H2O <-> Adenosylcobalamin + Phosphate | cytosol | - | G-10054 or G-11342 or G-11341 or G6349 | -
_RXN_7609_Seum | GMP + H2O -> Guanosine + Phosphate | cytosol | - | HS01216 or G3O-30218 or G7742 | -
_RXN0_5199_Seum | Guanosine + Phosphate <-> Guanine + Alpha-D-Ribose 1-phosphate | cytosol | - | HS02151 or G-44360 or G85 or EG10222 or EG12159 | -
_GUANINE_DEAMINASE_RXN_Seum | PROTON cy + H2O + Guanine -> Ammonia + Xanthine | cytosol | - | HS04276 or G-17949 or G7502 | -
_RXN0_901_Seum | Xanthine + Nicotinamide adenine dinucleotide + H2O -> Urate + Nicotinamide adenine dinucleotide - reduced + PROTON cy | cytosol | - | G-11600 or AT4G34890 or G-10707 or HS08270 or G7487 or G7486 or G7485 | -
_RXN0_1461_Seum | Coproporphyrinogen III + O2 + 2 PROTON cy -> 2 CO2 + Protoporphyrinogen IX + 2 H2O | cytosol | - | G-9034 or AT1G03475 or G-9144 or HS01369 or EG12189 | -
_PROTOPORGENOXI_RXN_Seum | 3 O2 + Protoporphyrinogen IX -> 3 Hydrogen peroxide + Protoporphyrin | cytosol | - | AT4G01690 or G-9139 or HS07011 or G-15222 or EG11485 | -
_PROTOHEMEFERROCHELAT_RXN_Seum | Protoporphyrin + Fe2+ -> Protoheme + 2 PROTON cy | cytosol | - | G-9035 or G-14831 or HS00891 or G7266 or EG11735 or EG10431 | -
_UROGENDECARBOX_RXN_Seum | 4 PROTON cy + Uroporphyrinogen III -> 4 CO2 + Coproporphyrinogen III | cytosol | - | G-9033 or G-9152 or G-11371 or HS04993 or BSU10120 or EG11543 | -
_HEMN_RXN_Seum | Coproporphyrinogen III + 2 (S)-S-adenosyl-L-methionine -> 2 CO2 + 2 5'-Deoxyadenosine + 2 L-Methionine + Protoporphyrinogen IX | cytosol | - | G-44425 or EG11836 | -
_PYRIMSYN1_RXN_Seum | (S)-S-adenosyl-L-methionine + 5-Aminoimidazole ribonucleotide <-> 4-Amino-2-methyl-5-phosphomethylpyrimidine + 5'-Deoxyadenosine + L-Methionine + Formate + Carbon monoxide + 3 PROTON cy | cytosol | - | AT2G29630 or G-11356 or BSU08790 or EG11585 | -
_PYRIMSYN3_RXN_Seum | 4-Amino-2-methyl-5-phosphomethylpyrimidine + ATP <-> 2-Methyl-4-amino-5-hydroxymethylpyrimidine diphosphate + ADP | cytosol | - | AT1G22940 or BSU11710 or G3O-33466 or G3O-34143 or G7135 | -
_RXN_12611_Seum | (2R,5Z)-4-methyl-5-[2-(phosphonatooxy)ethylidene]-2,5-dihydro-1,3-thiazole-2-carboxylate + 2-Methyl-4-amino-5-hydroxymethylpyrimidine diphosphate + 2 PROTON cy <-> Thiamin monophosphate + CO2 + Diphosphate | cytosol | - | EG11586 | -
_THI_P_KIN_RXN_Seum | Thiamin monophosphate + ATP -> Thiamine diphosphate + ADP | cytosol | - | BSU05900 or G6234 | -
_RXN_15732_Seum | 2 Fe4S4(+) + 6-hydroxymethyl dihydropterin + A(H2) + 2 1-{4-[(6S,6aR,7R)-3-amino-6,7-dimethyl-1-oxo-1,2,5,6,6a,7-hexahydroimidazo[1,5-f]pteridin-8(9H)-yl]phenyl}-1-deoxy-5-O-(5-O-{[(1S)-1,3-dicarboxypropoxy](hydroxy)phosphoryl}-alpha-D-ribofuranosyl)-D-ribitol + 2 (S)-S-adenosyl-L-methionine <-> 2 Fe4S4(2+) + A + 2 5'-Deoxyadenosine + 2 7,8-dihydromethanopterin + 2 2-amino-6-[1-hydroxyethyl]-7-methyl-7,8-dihydropterin + 2 L-Methionine | cytosol | - | G-34504 | -
_R221_RXN_Seum | 1-Octanol + A <-> Octanal + A(H2) | cytosol | - | G-111 | -
_R222_RXN_Seum | Octanal + Nicotinamide adenine dinucleotide + H2O -> Octanoate (n-C8:0) + Nicotinamide adenine dinucleotide - reduced + 2 PROTON cy | cytosol | - | HS01061 or HS06992 or G-112 | -
_R223_RXN_Seum | Octanoate (n-C8:0) + ATP + Coenzyme A <-> Octanoyl-CoA (n-C8:0CoA) + AMP + Diphosphate | cytosol | - | G-113 or G-14690 or YER015W | -
_RXN_13613_Seum | Octanoyl-CoA (n-C8:0CoA) + Malonyl-[acyl-carrier protein] + PROTON cy -> 3-Oxodecanoyl-[acyl-carrier protein] + CO2 + Coenzyme A | cytosol | - | G-15305 | -
_RXN_9527_Seum | Octanoyl-ACP (n-C8:0ACP) + Malonyl-[acyl-carrier protein] + PROTON cy <-> 3-Oxodecanoyl-[acyl-carrier protein] + CO2 + Acyl carrier protein | cytosol | - | AT5G46290 or G185E-6762 or EG10274 | -
_RXN_9528_Seum | 3-Oxodecanoyl-[acyl-carrier protein] + Nicotinamide adenine dinucleotide phosphate - reduced + PROTON cy <-> (R)-3-Hydroxydecanoyl-[acyl-carrier protein] + Nicotinamide adenine dinucleotide phosphate | cytosol | - | AT1G24360 or G185E-6762 or HS03575 or HS07256 | -
_RXN_9655_Seum | (R)-3-Hydroxydecanoyl-[acyl-carrier protein] <-> Trans-Dec-2-enoyl-[acyl-carrier protein] + H2O | cytosol | - | G185E-6762 or G-44021 or G66-33210 or EG11284 or EG10273 | -
_53314_RXN_Seum | Trans-Dec-2-enoyl-[acyl-carrier protein] <-> Cis-delta-3-decenoyl-ACPs | cytosol | - | G-44020 or G-44021 or HP0773 or EG10273 | -
_RXN0_2141_Seum | Cis-delta-3-decenoyl-ACPs + Malonyl-[acyl-carrier protein] + PROTON cy <-> a (5Z)-3-oxo-dodec-5-enoyl-[acp] + Acyl carrier protein + CO2 | cytosol | - | G-44022 or HP0558 or EG10274 | -
_RXN_11474_Seum | Malonyl-[acp] methyl ester + Malonyl-[acyl-carrier protein] + PROTON cy <-> 3-Ketoglutaryl-[acp] methyl ester + CO2 + Acyl carrier protein | cytosol | - | - | -
_RXN_11476_Seum | 3-Ketoglutaryl-[acp] methyl ester + Nicotinamide adenine dinucleotide phosphate - reduced + PROTON cy <-> 3-Hydroxyglutaryl-[acyl-carrier protein] methyl ester + Nicotinamide adenine dinucleotide phosphate | cytosol | - | EG11318 | -
_RXN_11477_Seum | 3-Hydroxyglutaryl-[acyl-carrier protein] methyl ester <-> Enoylglutaryl-[acyl-carrier protein] methyl ester + H2O | cytosol | - | EG11284 | -
_RXN_11478_Seum | Enoylglutaryl-[acyl-carrier protein] methyl ester + Nicotinamide adenine dinucleotide - reduced + PROTON cy <-> Glutaryl-[acyl-carrier protein] methyl ester + Nicotinamide adenine dinucleotide | cytosol | - | EG11528 | -
_RXN_11479_Seum | Glutaryl-[acyl-carrier protein] methyl ester + Malonyl-[acyl-carrier protein] + PROTON cy <-> 3-Ketopimeloyl-[acp] methyl ester + CO2 + Acyl carrier protein | cytosol | - | EG10274 | -
_RXN_11480_Seum | 3-Ketopimeloyl-[acp] methyl ester + Nicotinamide adenine dinucleotide phosphate - reduced + PROTON cy <-> 3-Hydroxypimeloyl-[acyl-carrier protein] methyl ester + Nicotinamide adenine dinucleotide phosphate | cytosol | - | EG11318 | -
_RXN_11481_Seum | 3-Hydroxypimeloyl-[acyl-carrier protein] methyl ester <-> Enoylpimeloyl-[acyl-carrier protein] methyl ester + H2O | cytosol | - | EG11284 | -
_RXN_11482_Seum | Enoylpimeloyl-[acyl-carrier protein] methyl ester + Nicotinamide adenine dinucleotide - reduced + PROTON cy <-> Pimeloyl-[acyl-carrier protein] methyl ester + Nicotinamide adenine dinucleotide | cytosol | - | EG11528 | -
_RXN_11483_Seum | Pimeloyl-[acyl-carrier protein] methyl ester + H2O <-> Pimeloyl-[acyl-carrier protein] + Methanol + PROTON cy | cytosol | - | G-58840 or G-15494 or G-15495 or G-17965 or HP0287 or EG10122 | -
_METHANOL_DEHYDROGENASE_RXN_Seum | Methanol + Nicotinamide adenine dinucleotide -> PROTON cy + Formaldehyde + Nicotinamide adenine dinucleotide - reduced | cytosol | - | G-12006 or G18NG-12424 or G3O-32155 | -
_RXN_2881_Seum | Formaldehyde + 5,6,7,8-Tetrahydrofolate -> 5,10-Methylenetetrahydrofolate + H2O | cytosol | - | - | -
_3_CH3_2_OXOBUTANOATE_OH_CH3_XFER_RXN_Seum | 3-Methyl-2-oxobutanoate + 5,10-Methylenetetrahydrofolate + H2O <-> 2-Dehydropantoate + 5,6,7,8-Tetrahydrofolate | cytosol | - | AT2G46110 or AT3G61530 or YBR176W or EG11675 | -
_2_DEHYDROPANTOATE_REDUCT_RXN_Seum | PROTON cy + 2-Dehydropantoate + Nicotinamide adenine dinucleotide phosphate - reduced <-> (R)-Pantoate + Nicotinamide adenine dinucleotide phosphate | cytosol | - | G-16015 or EG10495 or G6239 | -
_PANTOATE_BETA_ALANINE_LIG_RXN_Seum | Beta-Alanine + (R)-Pantoate + ATP -> PROTON cy + (R)-Pantothenate + Diphosphate + AMP | cytosol | - | G-7143 or AT5G48840 or YIL145C or EG11746 | -
_PANTOTHENATE_KIN_RXN_Seum | (R)-Pantothenate + ATP <-> PROTON cy + D-4'-Phosphopantothenate + ADP | cytosol | - | AT1G60440 or AT4G32180 or YDR531W or HS07852 or HS04372 or HS13177 or HS08249 or HP0862 or EG10922 | -
_P_PANTOCYSLIG_RXN_Seum | D-4'-Phosphopantothenate + L-Cysteine + CTP -> PROTON cy + N-((R)-4-Phosphopantothenoyl)-L-cysteine + Diphosphate + CMP | cytosol | - | EG10004 | -
_HISTPRATPHYD_RXN_Seum | 1-(5-Phosphoribosyl)-ATP + H2O <-> 1-(5-Phosphoribosyl)-AMP + Diphosphate + PROTON cy | cytosol | - | G-80664 or G-217 or AT1G31860 or EG10451 | -
_HISTCYCLOHYD_RXN_Seum | 1-(5-Phosphoribosyl)-AMP + H2O <-> 1-(5-Phosphoribosyl)-5-[(5-phosphoribosylamino)methylideneamino]imidazole-4-carboxamide | cytosol | - | G-217 or AT1G31860 or EG10451 | -
_PRIBFAICARPISOM_RXN_Seum | 1-(5-Phosphoribosyl)-5-[(5-phosphoribosylamino)methylideneamino]imidazole-4-carboxamide <-> 5-[(5-phospho-1-deoxyribulos-1-ylamino)methylideneamino]-1-(5-phosphoribosyl)imidazole-4-carboxamide | cytosol | - | G-218 or AT2G36230 or EG10444 | -
_GLUTAMIDOTRANS_RXN_Seum | 5-[(5-phospho-1-deoxyribulos-1-ylamino)methylideneamino]-1-(5-phosphoribosyl)imidazole-4-carboxamide + L-Glutamine -> PROTON cy + L-Glutamate + D-erythro-1-(Imidazol-4-yl)glycerol 3-phosphate + 5-Amino-1-(5-Phospho-D-ribosyl)imidazole-4-carboxamide | cytosol | - | EG10450 or EG10448 or AT4G26900 or G-219 or G-220 | -
_RXN_10066_Seum | 5-Amino-1-(5-Phospho-D-ribosyl)imidazole-4-carboxamide + Formate + ATP -> 5-Formamido-1-(5-phospho-D-ribosyl)imidazole-4-carboxamide + ADP + Phosphate | cytosol | - | G-11182 | -
_IMIDPHOSDEHYD_RXN_Seum | D-erythro-1-(Imidazol-4-yl)glycerol 3-phosphate -> 3-(Imidazol-4-yl)-2-oxopropyl phosphate + H2O | cytosol | - | G-211 or AT3G22425 or EG10445 | -
_FORMIMINOGLUTAMASE_RXN_Seum | H2O + N-Formimidoyl-L-glutamate <-> L-Glutamate + Formamide | cytosol | - | G-305 | -
_GLYCINE_AMINOTRANSFERASE_RXN_Seum | Glyoxylate + L-Glutamate -> Glycine + 2-Oxoglutarate | cytosol | - | AGT1 or AT1G23310 or AT1G70580 | -
_RXN_15007_Seum | L-Glutamate + LysW-L-glutamate 5-semialdehyde <-> LysW-L-ornithine + 2-Oxoglutarate | cytosol | - | G-17815 | -
_GLUTDEHYD_RXN_Seum | PROTON cy + Ammonia + 2-Oxoglutarate + Nicotinamide adenine dinucleotide phosphate - reduced -> L-Glutamate + H2O + Nicotinamide adenine dinucleotide phosphate | cytosol | - | G-135 or YOR375C or YAL062W or G-10249 or EG10404 or EG10403 or EG10372 | -
_RXN_7737_Seum | (2S)-2,3,4,5-tetrahydropyridine-2,6-dicarboxylate + L-Glutamate + H2O + PROTON cy -> LL-2,6-Diaminoheptanedioate + 2-Oxoglutarate | cytosol | - | AT4G33680 or G-12008 | -
_TYROSINE_AMINOTRANSFERASE_RXN_Seum | L-Tyrosine + 2-Oxoglutarate <-> 3-(4-Hydroxyphenyl)pyruvate + L-Glutamate | cytosol | - | HS06761 or G-9315 or G-11537 or YGL202W or G-27194 or YHR137W or G-58769 or G-272 or EG11040 or EG10096 | -
_METHYLASPARTATE_MUTASE_RXN_Seum | L-Glutamate <-> (2S,3S)-2-amino-3-methylbutanedioate | cytosol | - | G-681 or G-682 or G-9243 or G-12546 or G-12547 | -
_GLURS_RXN_Seum | TRNA (Glu) + L-Glutamate + ATP -> L-Glutamyl-tRNA(Glu) + Diphosphate + AMP | cytosol | - | G-10660 or G-10739 or EG10407 | -
_GLUTRNAREDUCT_RXN_Seum | L-Glutamyl-tRNA(Glu) + Nicotinamide adenine dinucleotide phosphate - reduced + PROTON cy -> L-Glutamate 1-semialdehyde + Nicotinamide adenine dinucleotide phosphate + TRNA (Glu) | cytosol | - | AT1G09940 or AT1G58290 or EG10427 | -
_GSAAMINOTRANS_RXN_Seum | L-Glutamate 1-semialdehyde -> 5-Amino-4-oxopentanoate | cytosol | - | AT5G63570 or G-10076 or EG10432 | -
_PORPHOBILSYNTH_RXN_Seum | 2 5-Amino-4-oxopentanoate -> Porphobilinogen + PROTON cy + 2 H2O | cytosol | - | G-9030 or G-10084 or HS07501 or EG10428 | -
_OHMETHYLBILANESYN_RXN_Seum | 4 Porphobilinogen + H2O -> 4 Ammonia + Hydroxymethylbilane | cytosol | - | AT5G08280 or G-9032 or HS07607 or EG10429 | -
_UROGENIIISYN_RXN_Seum | Hydroxymethylbilane <-> Uroporphyrinogen III + H2O | cytosol | - | AT2G26540 or HS07569 or EG10430 | -
_HISTOLDEHYD_RXN_Seum | L-Histidinol + Nicotinamide adenine dinucleotide <-> PROTON cy + (2S)-2-amino-3-(1H-imidazol-4-yl)propanal + Nicotinamide adenine dinucleotide - reduced | cytosol | - | EG10447 | -
_HISTALDEHYD_RXN_Seum | (2S)-2-amino-3-(1H-imidazol-4-yl)propanal + Nicotinamide adenine dinucleotide + H2O -> 2 PROTON cy + L-Histidine + Nicotinamide adenine dinucleotide - reduced | cytosol | - | EG10447 | -
_HISTIDINE_AMMONIA_LYASE_RXN_Seum | L-Histidine <-> Ammonia + Urocanate | cytosol | - | G-9038 or G-9037 or HS01466 | -
_UROCANATE_HYDRATASE_RXN_Seum | Urocanate + H2O -> 3-(5-oxo-1,4-dihydroimidazol-4-yl)propanoic acid | cytosol | - | G-303 or G-9042 | -
_IMIDAZOLONEPROPIONASE_RXN_Seum | 3-(5-oxo-1,4-dihydroimidazol-4-yl)propanoic acid + H2O <-> N-Formimidoyl-L-glutamate | cytosol | - | G-304 or G-9043 | -
_FORMIMINOGLUTAMATE_DEIMINASE_RXN_Seum | H2O + N-Formimidoyl-L-glutamate <-> Ammonia + N-Formyl-L-glutamate | cytosol | - | G-9040 | -
_N_FORMYLGLUTAMATE_DEFORMYLASE_RXN_Seum | N-Formyl-L-glutamate + H2O -> L-Glutamate + Formate | cytosol | - | G-9041 | -
_GARTRANSFORMYL2_RXN_Seum | N1-(5-Phospho-D-ribosyl)glycinamide + Formate + ATP -> PROTON cy + N2-Formyl-N1-(5-phospho-D-ribosyl)glycinamide + ADP + Phosphate | cytosol | - | G-11184 or EG11809 | -
_RXN_15123_Seum | 2-iminiobutanoate + H2O + PROTON cy -> 2-Oxobutanoate + Ammonia | cytosol | - | STM4458 | -
_ACETOOHBUTSYN_RXN_Seum | PROTON cy + Pyruvate + 2-Oxobutanoate <-> (S)-2-Aceto-2-hydroxybutanoate + CO2 | cytosol | - | G-9238 or G-9236 or G-34518 or G-34519 or EG10501 or G8221 or EG10502 or EG10494 or EG10499 or EG10500 | -
_ACETOOHBUTREDUCTOISOM_RXN_Seum | PROTON cy + (S)-2-Aceto-2-hydroxybutanoate + Nicotinamide adenine dinucleotide phosphate - reduced -> (R)-2,3-Dihydroxy-3-methylpentanoate + Nicotinamide adenine dinucleotide phosphate | cytosol | - | G-34522 or EG10495 | -
_DIHYDROXYMETVALDEHYDRAT_RXN_Seum | (R)-2,3-Dihydroxy-3-methylpentanoate -> (S)-3-Methyl-2-oxopentanoate + H2O | cytosol | - | G-9240 or G-9250 or G-34523 or EG10496 | -
_RXN_16062_Seum | (S)-2-Aceto-2-hydroxybutanoate + Nicotinamide adenine dinucleotide - reduced + PROTON cy -> (R)-2,3-Dihydroxy-3-methylpentanoate + Nicotinamide adenine dinucleotide | cytosol | - | G-9239 or G-9251 | -
_TETRAACYLDISACC4KIN_RXN_Seum | Lipid A Disaccharide + ATP <-> PROTON cy + 2,3,2'3'-Tetrakis(beta-hydroxymyristoyl)-D-glucosaminyl-1,6-beta-D-glucosamine 1,4'-bisphosphate + ADP | cytosol | - | EG11409 | -
_KDOTRANS_RXN_Seum | CMP-3-deoxy-alpha-D-manno-octulosonic acid + 2,3,2'3'-Tetrakis(beta-hydroxymyristoyl)-D-glucosaminyl-1,6-beta-D-glucosamine 1,4'-bisphosphate <-> KDO-lipid IV(A) + CMP + PROTON cy | cytosol | - | G-11884 or G-11886 or EG10520 | -
_LIPIDADISACCHARIDESYNTH_RXN_Seum | 2,3-Bis(3-hydroxytetradecanoyl)-beta-D-glucosaminyl 1-phosphate + UDP-2,3-bis(3-hydroxytetradecanoyl)glucosamine <-> PROTON cy + Lipid A Disaccharide + UDP | cytosol | - | EG10546 | -
_RXN0_884_Seum | 1-hydroxy-2-methyl-2-(E)-butenyl 4-diphosphate + 2 PROTON cy + 2 Reduced ferredoxin -> Dimethylallyl diphosphate + 2 Oxidized ferredoxin + H2O | cytosol | - | AT4G34350 or EG11081 | -
_RXN_16834_Seum | Crotonoyl-CoA + 2 Nicotinamide adenine dinucleotide - reduced + 2 Oxidized ferredoxin -> Butanoyl-CoA + 2 Nicotinamide adenine dinucleotide + 2 Reduced ferredoxin | cytosol | - | - | -
_PYRUFLAVREDUCT_RXN_Seum | Acetyl-CoA + CO2 + PROTON cy + 2 Reduced ferredoxin -> Coenzyme A + 2 Oxidized ferredoxin + Pyruvate | cytosol | - | G-9949 or G-227 or G-226 or G-225 or G-224 or G-9190 or G-9189 or G-9188 or G-9187 or G-9214 or G-9213 or G-9212 or G-9211 or G-9210 or G-9249 or G-9248 or G-9247 or G-9246 or G-10134 or G-11102 or G-11101 or G-11100 or G-11099 or GIO2-1744 or G-9244 | -
_2131_RXN_Seum | Pyruvate + (S)-Methylmalonyl-CoA -> Oxaloacetate + Propanoyl-CoA | cytosol | - | G-14763 or G-14762 or G-14761 | -
_PEPCARBOXYKIN_RXN_Seum | Oxaloacetate + ATP -> CO2 + Phosphoenolpyruvate + ADP | cytosol | - | AT4G37870 or G-15381 or EG10688 | -
_UDPNACETYLGLUCOSAMENOLPYRTRANS_RXN_Seum | UDP-N-acetyl-D-glucosamine + Phosphoenolpyruvate <-> BEGZZYPUNCJHKP-DBYWSUQTSA-K + Phosphate | cytosol | - | G185E-5489 or G-11844 or G-11845 or EG11358 | -
_UDPNACETYLMURAMATEDEHYDROG_RXN_Seum | PROTON cy + Nicotinamide adenine dinucleotide phosphate - reduced + BEGZZYPUNCJHKP-DBYWSUQTSA-K -> Nicotinamide adenine dinucleotide phosphate + NQBRVZNDBBMBLJ-MQTLHLSBSA-K | cytosol | - | G-9474 or G185E-4610 or EG11205 | -
_UDP_NACMUR_ALA_LIG_RXN_Seum | L-Alanine + NQBRVZNDBBMBLJ-MQTLHLSBSA-K + ATP <-> PROTON cy + NTMMCWJNQNKACG-KBKUWGQMSA-K + Phosphate + ADP | cytosol | - | G185E-6360 or G-11843 or EG10619 | -